One subsystem of Gut microbiome atlas model msp_0330, a genome-scale metabolic model of Firmicutes bacterium CAG:534 (metagenomic species pangenome msp_0330): 8 reactions.
The model file names no subsystems; reactions are grouped by the subsystem or pathway that their identifiers have in BiGG, VMH, KEGG or MetaCyc, so a group may be only a fragment of its pathway.

reaction | equation | compartment | EC | gene rule | PMID
L-Phenylalanine:2-oxoglutarate aminotransferase | 2-Oxoglutarate + L-Phenylalanine <-> L-Glutamate + Phenylpyruvate | cytosol | 2.6.1.1, 2.6.1.1, 2.6.1.9, 2.6.1.5, 2.6.1.57, 2.6.1.58, 2.6.1.9 | - | -
D-Phenylalanine:2-oxoglutarate aminotransferase | 2-Oxoglutarate + D-Phenylalanine <-> Phenylpyruvate + D-Glutamate | cytosol | 2.6.1.21 | - | -
4-hydroxy-2-oxopentanoate pyruvate-lyase | Pyruvate + Acetaldehyde <-> 4-Hydroxy-2-oxovalerate | cytosol | 4.1.3.39 | - | -
Succinyl-CoA:acetyl-CoA C-acyltransferase | CoA + 3-Oxoadipyl-CoA -> Acetyl-CoA + Succinyl-CoA | cytosol | 2.3.1.16, 2.3.1.174 | - | -
N-Benzoylglycine amidohydrolase | H2O + Hippurate <-> Glycine + Benzoate | cytosol | 3.5.1.32 | - | -
S-Adenosyl-L-methionine:caffeoyl-CoA 3-O-methyltransferase | S-Adenosyl-L-methionine + Caffeoyl-CoA -> S-Adenosyl-homocysteine + H+ + Feruloyl-CoA | cytosol | 2.1.1.104 | - | -
(S)-3-hydroxyacyl-CoA:NAD+ oxidoreductase | NADH + H+ + 3-Oxoadipyl-CoA -> NAD + (3S)-3-Hydroxyadipyl-CoA | cytosol | 1.1.1.35 | - | -
(3S)-3-hydroxyacyl-CoA hydro-lyase | H2O + 5-Carboxy-2-pentenoyl-CoA -> (3S)-3-Hydroxyadipyl-CoA | cytosol | 4.2.1.17 | - | -

Subsystem: Phenylalanine metabolism